A KEGG organism pathway
Organism: Shewanella woodyi (Prokaryotes > Bacteria > other Gammaproteobacteria > Shewanella) (part 1 of 9)
Projected from a reference pathway through KEGG orthologs, so not all of it need apply to this organism.

## Reaction sequence 1
1) Acetyl-[acyl-carrier protein] + Malonyl-[acyl-carrier protein] <=> Acetoacetyl-[acp]. Acetyl-[acyl-carrier protein] + Malonyl-[acyl-carrier protein] <=> Acetoacetyl-[acp] + CO2 + Acyl-carrier protein (R04355, EC 2.3.1.179, 2.3.1.41). Catalysed by 3-oxoacyl-[acyl-carrier-protein] synthase I: Swoo_3008, Swoo_4609; 3-oxoacyl-[acyl-carrier-protein] synthase II: Swoo_2044, Swoo_4612.
2) Acetoacetyl-[acp] <=> (3R)-3-Hydroxybutanoyl-[acyl-carrier protein]. (3R)-3-Hydroxybutanoyl-[acyl-carrier protein] + NADP+ <=> Acetoacetyl-[acp] + NADPH + H+ (R04533, EC 1.1.1.100). Catalysed by 3-oxoacyl-[acyl-carrier protein] reductase: Swoo_2042, Swoo_3196, Swoo_4611.
3) (3R)-3-Hydroxybutanoyl-[acyl-carrier protein] <=> But-2-enoyl-[acyl-carrier protein]. (3R)-3-Hydroxybutanoyl-[acyl-carrier protein] <=> But-2-enoyl-[acyl-carrier protein] + H2O (R04428, EC 4.2.1.59). Catalysed by 3-hydroxyacyl-[acyl-carrier protein] dehydratase / trans-2-decenoyl-[acyl-carrier protein] isomerase: Swoo_2148; 3-hydroxyacyl-[acyl-carrier-protein] dehydratase: Swoo_3270.
4) But-2-enoyl-[acyl-carrier protein] <=> Butyryl-[acp]. Butyryl-[acp] + NAD+ <=> But-2-enoyl-[acyl-carrier protein] + NADH + H+ (R04429, EC 1.3.1.9). Catalysed by enoyl-[acyl-carrier protein] reductase / trans-2-enoyl-CoA reductase (NAD+): Swoo_3107.
5) Butyryl-[acp] + Malonyl-[acyl-carrier protein] <=> 3-Oxohexanoyl-[acp]. Butyryl-[acp] + Malonyl-[acyl-carrier protein] <=> 3-Oxohexanoyl-[acp] + CO2 + Acyl-carrier protein (R04952, EC 2.3.1.179, 2.3.1.41). Catalysed by 3-oxoacyl-[acyl-carrier-protein] synthase I: Swoo_3008, Swoo_4609; 3-oxoacyl-[acyl-carrier-protein] synthase II: Swoo_2044, Swoo_4612.
6) 3-Oxohexanoyl-[acp] <=> (3R)-3-Hydroxyhexanoyl-[acyl-carrier protein]. (3R)-3-Hydroxyhexanoyl-[acyl-carrier protein] + NADP+ <=> 3-Oxohexanoyl-[acp] + NADPH + H+ (R04953, EC 1.1.1.100). Catalysed by 3-oxoacyl-[acyl-carrier protein] reductase: Swoo_2042, Swoo_3196, Swoo_4611.
7) (3R)-3-Hydroxyhexanoyl-[acyl-carrier protein] <=> trans-Hex-2-enoyl-[acp]. (3R)-3-Hydroxyhexanoyl-[acyl-carrier protein] <=> trans-Hex-2-enoyl-[acp] + H2O (R04954, EC 4.2.1.59). Catalysed by 3-hydroxyacyl-[acyl-carrier protein] dehydratase / trans-2-decenoyl-[acyl-carrier protein] isomerase: Swoo_2148; 3-hydroxyacyl-[acyl-carrier-protein] dehydratase: Swoo_3270.
8) trans-Hex-2-enoyl-[acp] <=> Hexanoyl-[acp]. Hexanoyl-[acp] + NAD+ <=> trans-Hex-2-enoyl-[acp] + NADH + H+ (R04955, EC 1.3.1.9). Catalysed by enoyl-[acyl-carrier protein] reductase / trans-2-enoyl-CoA reductase (NAD+): Swoo_3107.
9) Hexanoyl-[acp] + Malonyl-[acyl-carrier protein] <=> 3-Oxooctanoyl-[acp]. Hexanoyl-[acp] + Malonyl-[acyl-carrier protein] <=> 3-Oxooctanoyl-[acp] + CO2 + Acyl-carrier protein (R04957, EC 2.3.1.179, 2.3.1.41). Catalysed by 3-oxoacyl-[acyl-carrier-protein] synthase I: Swoo_3008, Swoo_4609; 3-oxoacyl-[acyl-carrier-protein] synthase II: Swoo_2044, Swoo_4612.
10) 3-Oxooctanoyl-[acp] <=> (3R)-3-Hydroxyoctanoyl-[acyl-carrier protein]. (3R)-3-Hydroxyoctanoyl-[acyl-carrier protein] + NADP+ <=> 3-Oxooctanoyl-[acp] + NADPH + H+ (R04536, EC 1.1.1.100). Catalysed by 3-oxoacyl-[acyl-carrier protein] reductase: Swoo_2042, Swoo_3196, Swoo_4611.
11) (3R)-3-Hydroxyoctanoyl-[acyl-carrier protein] <=> trans-Oct-2-enoyl-[acp]. (3R)-3-Hydroxyoctanoyl-[acyl-carrier protein] <=> trans-Oct-2-enoyl-[acp] + H2O (R04537, EC 4.2.1.59). Catalysed by 3-hydroxyacyl-[acyl-carrier protein] dehydratase / trans-2-decenoyl-[acyl-carrier protein] isomerase: Swoo_2148; 3-hydroxyacyl-[acyl-carrier-protein] dehydratase: Swoo_3270.
12) trans-Oct-2-enoyl-[acp] <=> Octanoyl-[acp]. Octanoyl-[acp] + NAD+ <=> trans-Oct-2-enoyl-[acp] + NADH + H+ (R04958, EC 1.3.1.9). Catalysed by enoyl-[acyl-carrier protein] reductase / trans-2-enoyl-CoA reductase (NAD+): Swoo_3107.
13) Octanoyl-[acp] + Malonyl-[acyl-carrier protein] <=> 3-Oxodecanoyl-[acp]. Octanoyl-[acp] + Malonyl-[acyl-carrier protein] <=> 3-Oxodecanoyl-[acp] + CO2 + Acyl-carrier protein (R04960, EC 2.3.1.179, 2.3.1.41). Catalysed by 3-oxoacyl-[acyl-carrier-protein] synthase I: Swoo_3008, Swoo_4609; 3-oxoacyl-[acyl-carrier-protein] synthase II: Swoo_2044, Swoo_4612.
14) 3-Oxodecanoyl-[acp] <=> (3R)-3-Hydroxydecanoyl-[acyl-carrier protein]. (3R)-3-Hydroxydecanoyl-[acyl-carrier protein] + NADP+ <=> 3-Oxodecanoyl-[acp] + NADPH (R04534, EC 1.1.1.100). Catalysed by 3-oxoacyl-[acyl-carrier protein] reductase: Swoo_2042, Swoo_3196, Swoo_4611.
15) (3R)-3-Hydroxydecanoyl-[acyl-carrier protein] <=> trans-Dec-2-enoyl-[acp]. (3R)-3-Hydroxydecanoyl-[acyl-carrier protein] <=> trans-Dec-2-enoyl-[acp] + H2O (R04535, EC 4.2.1.59). Catalysed by 3-hydroxyacyl-[acyl-carrier protein] dehydratase / trans-2-decenoyl-[acyl-carrier protein] isomerase: Swoo_2148; 3-hydroxyacyl-[acyl-carrier-protein] dehydratase: Swoo_3270.
16) trans-Dec-2-enoyl-[acp] <=> Decanoyl-[acp]. Decanoyl-[acp] + NAD+ <=> trans-Dec-2-enoyl-[acp] + NADH + H+ (R04961, EC 1.3.1.9). Catalysed by enoyl-[acyl-carrier protein] reductase / trans-2-enoyl-CoA reductase (NAD+): Swoo_3107.
17) Decanoyl-[acp] + Malonyl-[acyl-carrier protein] <=> 3-Oxododecanoyl-[acp]. Decanoyl-[acp] + Malonyl-[acyl-carrier protein] <=> 3-Oxododecanoyl-[acp] + CO2 + Acyl-carrier protein (R04963, EC 2.3.1.179, 2.3.1.41). Catalysed by 3-oxoacyl-[acyl-carrier-protein] synthase I: Swoo_3008, Swoo_4609; 3-oxoacyl-[acyl-carrier-protein] synthase II: Swoo_2044, Swoo_4612.
18) 3-Oxododecanoyl-[acp] <=> (3R)-3-Hydroxydodecanoyl-[acyl-carrier protein]. (3R)-3-Hydroxydodecanoyl-[acyl-carrier protein] + NADP+ <=> 3-Oxododecanoyl-[acp] + NADPH + H+ (R04964, EC 1.1.1.100). Catalysed by 3-oxoacyl-[acyl-carrier protein] reductase: Swoo_2042, Swoo_3196, Swoo_4611.
19) (3R)-3-Hydroxydodecanoyl-[acyl-carrier protein] <=> trans-Dodec-2-enoyl-[acp]. (3R)-3-Hydroxydodecanoyl-[acyl-carrier protein] <=> trans-Dodec-2-enoyl-[acp] + H2O (R04965, EC 4.2.1.59). Catalysed by 3-hydroxyacyl-[acyl-carrier protein] dehydratase / trans-2-decenoyl-[acyl-carrier protein] isomerase: Swoo_2148; 3-hydroxyacyl-[acyl-carrier-protein] dehydratase: Swoo_3270.
20) trans-Dodec-2-enoyl-[acp] <=> Dodecanoyl-[acyl-carrier protein]. Dodecanoyl-[acyl-carrier protein] + NAD+ <=> trans-Dodec-2-enoyl-[acp] + NADH + H+ (R04724, EC 1.3.1.9). Catalysed by enoyl-[acyl-carrier protein] reductase / trans-2-enoyl-CoA reductase (NAD+): Swoo_3107.
21) Dodecanoyl-[acyl-carrier protein] + Malonyl-[acyl-carrier protein] <=> 3-Oxotetradecanoyl-[acp]. Dodecanoyl-[acyl-carrier protein] + Malonyl-[acyl-carrier protein] <=> 3-Oxotetradecanoyl-[acp] + CO2 + Acyl-carrier protein (R04726, EC 2.3.1.179, 2.3.1.41). Catalysed by 3-oxoacyl-[acyl-carrier-protein] synthase I: Swoo_3008, Swoo_4609; 3-oxoacyl-[acyl-carrier-protein] synthase II: Swoo_2044, Swoo_4612.
22) 3-Oxotetradecanoyl-[acp] <=> (3R)-3-Hydroxytetradecanoyl-[acyl-carrier protein]. (3R)-3-Hydroxytetradecanoyl-[acyl-carrier protein] + NADP+ <=> 3-Oxotetradecanoyl-[acp] + NADPH + H+ (R04566, EC 1.1.1.100). Catalysed by 3-oxoacyl-[acyl-carrier protein] reductase: Swoo_2042, Swoo_3196, Swoo_4611.
23) (3R)-3-Hydroxytetradecanoyl-[acyl-carrier protein] <=> trans-Tetradec-2-enoyl-[acp]. (3R)-3-Hydroxytetradecanoyl-[acyl-carrier protein] <=> trans-Tetradec-2-enoyl-[acp] + H2O (R04568, EC 4.2.1.59). Catalysed by 3-hydroxyacyl-[acyl-carrier protein] dehydratase / trans-2-decenoyl-[acyl-carrier protein] isomerase: Swoo_2148; 3-hydroxyacyl-[acyl-carrier-protein] dehydratase: Swoo_3270.
24) trans-Tetradec-2-enoyl-[acp] <=> Tetradecanoyl-[acp]. Tetradecanoyl-[acp] + NAD+ <=> trans-Tetradec-2-enoyl-[acp] + NADH + H+ (R04966, EC 1.3.1.9). Catalysed by enoyl-[acyl-carrier protein] reductase / trans-2-enoyl-CoA reductase (NAD+): Swoo_3107.
25) Tetradecanoyl-[acp] + Malonyl-[acyl-carrier protein] <=> 3-Oxohexadecanoyl-[acp]. Tetradecanoyl-[acp] + Malonyl-[acyl-carrier protein] <=> 3-Oxohexadecanoyl-[acp] + CO2 + Acyl-carrier protein (R04968, EC 2.3.1.179, 2.3.1.41). Catalysed by 3-oxoacyl-[acyl-carrier-protein] synthase I: Swoo_3008, Swoo_4609; 3-oxoacyl-[acyl-carrier-protein] synthase II: Swoo_2044, Swoo_4612.
26) 3-Oxohexadecanoyl-[acp] <=> (3R)-3-Hydroxypalmitoyl-[acyl-carrier protein]. (3R)-3-Hydroxypalmitoyl-[acyl-carrier protein] + NADP+ <=> 3-Oxohexadecanoyl-[acp] + NADPH + H+ (R04543, EC 1.1.1.100). Catalysed by 3-oxoacyl-[acyl-carrier protein] reductase: Swoo_2042, Swoo_3196, Swoo_4611.
27) (3R)-3-Hydroxypalmitoyl-[acyl-carrier protein] <=> trans-Hexadec-2-enoyl-[acp]. (3R)-3-Hydroxypalmitoyl-[acyl-carrier protein] <=> trans-Hexadec-2-enoyl-[acp] + H2O (R04544, EC 4.2.1.59). Catalysed by 3-hydroxyacyl-[acyl-carrier protein] dehydratase / trans-2-decenoyl-[acyl-carrier protein] isomerase: Swoo_2148; 3-hydroxyacyl-[acyl-carrier-protein] dehydratase: Swoo_3270.
28) trans-Hexadec-2-enoyl-[acp] <=> Hexadecanoyl-[acp]. Hexadecanoyl-[acp] + NAD+ <=> trans-Hexadec-2-enoyl-[acp] + NADH + H+ (R04969, EC 1.3.1.9). Catalysed by enoyl-[acyl-carrier protein] reductase / trans-2-enoyl-CoA reductase (NAD+): Swoo_3107.

## Reaction sequence 2
1) Palmitoyl-CoA <=> trans-Hexadec-2-enoyl-CoA. Palmitoyl-CoA + FAD <=> trans-Hexadec-2-enoyl-CoA + FADH2 (R01279, EC 1.3.99.-). Catalysed by acyl-CoA dehydrogenase: Swoo_1504, Swoo_2542, Swoo_2604.
2) trans-Hexadec-2-enoyl-CoA <=> (S)-3-Hydroxyhexadecanoyl-CoA. (S)-3-Hydroxyhexadecanoyl-CoA <=> trans-Hexadec-2-enoyl-CoA + H2O (R04738, EC 4.2.1.17). Catalysed by 3-hydroxyacyl-CoA dehydrogenase / enoyl-CoA hydratase / 3-hydroxybutyryl-CoA epimerase: Swoo_3026; 3-hydroxyacyl-CoA dehydrogenase / enoyl-CoA hydratase / 3-hydroxybutyryl-CoA epimerase / enoyl-CoA isomerase: Swoo_0021.
3) (S)-3-Hydroxyhexadecanoyl-CoA <=> 3-Oxopalmitoyl-CoA. (S)-3-Hydroxyhexadecanoyl-CoA + NAD+ <=> 3-Oxopalmitoyl-CoA + NADH + H+ (R04737, EC 1.1.1.35). Catalysed by 3-hydroxyacyl-CoA dehydrogenase / enoyl-CoA hydratase / 3-hydroxybutyryl-CoA epimerase: Swoo_3026; 3-hydroxyacyl-CoA dehydrogenase / enoyl-CoA hydratase / 3-hydroxybutyryl-CoA epimerase / enoyl-CoA isomerase: Swoo_0021; 3-hydroxyacyl-CoA dehydrogenase: Swoo_0214.
4) 3-Oxopalmitoyl-CoA <=> Tetradecanoyl-CoA + Acetyl-CoA. Tetradecanoyl-CoA + Acetyl-CoA <=> CoA + 3-Oxopalmitoyl-CoA (R03991, EC 2.3.1.16). Catalysed by acetyl-CoA acyltransferase: Swoo_0020, Swoo_3027.
5) Tetradecanoyl-CoA <=> trans-Tetradec-2-enoyl-CoA. Tetradecanoyl-CoA + FAD <=> trans-Tetradec-2-enoyl-CoA + FADH2 (R03990, EC 1.3.99.-). Catalysed by acyl-CoA dehydrogenase: Swoo_1504, Swoo_2542, Swoo_2604.
6) trans-Tetradec-2-enoyl-CoA <=> (S)-3-Hydroxytetradecanoyl-CoA. (S)-3-Hydroxytetradecanoyl-CoA <=> trans-Tetradec-2-enoyl-CoA + H2O (R04740, EC 4.2.1.17). Catalysed by 3-hydroxyacyl-CoA dehydrogenase / enoyl-CoA hydratase / 3-hydroxybutyryl-CoA epimerase: Swoo_3026; 3-hydroxyacyl-CoA dehydrogenase / enoyl-CoA hydratase / 3-hydroxybutyryl-CoA epimerase / enoyl-CoA isomerase: Swoo_0021.
7) (S)-3-Hydroxytetradecanoyl-CoA <=> 3-Oxotetradecanoyl-CoA. (S)-3-Hydroxytetradecanoyl-CoA + NAD+ <=> 3-Oxotetradecanoyl-CoA + NADH (R04739, EC 1.1.1.35). Catalysed by 3-hydroxyacyl-CoA dehydrogenase / enoyl-CoA hydratase / 3-hydroxybutyryl-CoA epimerase: Swoo_3026; 3-hydroxyacyl-CoA dehydrogenase / enoyl-CoA hydratase / 3-hydroxybutyryl-CoA epimerase / enoyl-CoA isomerase: Swoo_0021; 3-hydroxyacyl-CoA dehydrogenase: Swoo_0214.
8) 3-Oxotetradecanoyl-CoA <=> Lauroyl-CoA + Acetyl-CoA. Lauroyl-CoA + Acetyl-CoA <=> CoA + 3-Oxotetradecanoyl-CoA (R03858, EC 2.3.1.16). Catalysed by acetyl-CoA acyltransferase: Swoo_0020, Swoo_3027.
9) Lauroyl-CoA <=> 2-trans-Dodecenoyl-CoA. Lauroyl-CoA + FAD <=> 2-trans-Dodecenoyl-CoA + FADH2 (R03857, EC 1.3.99.-). Catalysed by acyl-CoA dehydrogenase: Swoo_1504, Swoo_2542, Swoo_2604.
10) 2-trans-Dodecenoyl-CoA <=> (S)-3-Hydroxydodecanoyl-CoA. (S)-3-Hydroxydodecanoyl-CoA <=> 2-trans-Dodecenoyl-CoA + H2O (R04170, EC 4.2.1.17). Catalysed by 3-hydroxyacyl-CoA dehydrogenase / enoyl-CoA hydratase / 3-hydroxybutyryl-CoA epimerase: Swoo_3026; 3-hydroxyacyl-CoA dehydrogenase / enoyl-CoA hydratase / 3-hydroxybutyryl-CoA epimerase / enoyl-CoA isomerase: Swoo_0021.
11) (S)-3-Hydroxydodecanoyl-CoA <=> 3-Oxododecanoyl-CoA. (S)-3-Hydroxydodecanoyl-CoA + NAD+ <=> 3-Oxododecanoyl-CoA + NADH + H+ (R04741, EC 1.1.1.35). Catalysed by 3-hydroxyacyl-CoA dehydrogenase / enoyl-CoA hydratase / 3-hydroxybutyryl-CoA epimerase: Swoo_3026; 3-hydroxyacyl-CoA dehydrogenase / enoyl-CoA hydratase / 3-hydroxybutyryl-CoA epimerase / enoyl-CoA isomerase: Swoo_0021; 3-hydroxyacyl-CoA dehydrogenase: Swoo_0214.
12) 3-Oxododecanoyl-CoA <=> Decanoyl-CoA + Acetyl-CoA. Decanoyl-CoA + Acetyl-CoA <=> CoA + 3-Oxododecanoyl-CoA (R04742, EC 2.3.1.16). Catalysed by acetyl-CoA acyltransferase: Swoo_0020, Swoo_3027.
13) Decanoyl-CoA <=> trans-Dec-2-enoyl-CoA. Decanoyl-CoA + FAD <=> trans-Dec-2-enoyl-CoA + FADH2 (R04754, EC 1.3.99.-). Catalysed by acyl-CoA dehydrogenase: Swoo_1504, Swoo_2542, Swoo_2604.
14) trans-Dec-2-enoyl-CoA <=> (S)-Hydroxydecanoyl-CoA. (S)-Hydroxydecanoyl-CoA <=> trans-Dec-2-enoyl-CoA + H2O (R04744, EC 4.2.1.17). Catalysed by 3-hydroxyacyl-CoA dehydrogenase / enoyl-CoA hydratase / 3-hydroxybutyryl-CoA epimerase: Swoo_3026; 3-hydroxyacyl-CoA dehydrogenase / enoyl-CoA hydratase / 3-hydroxybutyryl-CoA epimerase / enoyl-CoA isomerase: Swoo_0021.
15) (S)-Hydroxydecanoyl-CoA <=> 3-Oxodecanoyl-CoA. (S)-Hydroxydecanoyl-CoA + NAD+ <=> 3-Oxodecanoyl-CoA + NADH + H+ (R04743, EC 1.1.1.35). Catalysed by 3-hydroxyacyl-CoA dehydrogenase: Swoo_0214.
16) 3-Oxodecanoyl-CoA <=> Octanoyl-CoA + Acetyl-CoA. Octanoyl-CoA + Acetyl-CoA <=> CoA + 3-Oxodecanoyl-CoA (R03778, EC 2.3.1.16). Catalysed by acetyl-CoA acyltransferase: Swoo_0020, Swoo_3027.
17) Octanoyl-CoA <=> trans-Oct-2-enoyl-CoA. Octanoyl-CoA + FAD <=> trans-Oct-2-enoyl-CoA + FADH2 (R03777, EC 1.3.99.-). Catalysed by acyl-CoA dehydrogenase: Swoo_1504, Swoo_2542, Swoo_2604.
18) trans-Oct-2-enoyl-CoA <=> (S)-3-Hydroxyoctanoyl-CoA. (S)-3-Hydroxyoctanoyl-CoA <=> trans-Oct-2-enoyl-CoA + H2O (R04746, EC 4.2.1.17). Catalysed by 3-hydroxyacyl-CoA dehydrogenase / enoyl-CoA hydratase / 3-hydroxybutyryl-CoA epimerase: Swoo_3026; 3-hydroxyacyl-CoA dehydrogenase / enoyl-CoA hydratase / 3-hydroxybutyryl-CoA epimerase / enoyl-CoA isomerase: Swoo_0021.
19) (S)-3-Hydroxyoctanoyl-CoA <=> 3-Oxooctanoyl-CoA. (S)-3-Hydroxyoctanoyl-CoA + NAD+ <=> 3-Oxooctanoyl-CoA + NADH + H+ (R04745, EC 1.1.1.35). Catalysed by 3-hydroxyacyl-CoA dehydrogenase / enoyl-CoA hydratase / 3-hydroxybutyryl-CoA epimerase: Swoo_3026; 3-hydroxyacyl-CoA dehydrogenase / enoyl-CoA hydratase / 3-hydroxybutyryl-CoA epimerase / enoyl-CoA isomerase: Swoo_0021; 3-hydroxyacyl-CoA dehydrogenase: Swoo_0214.
20) 3-Oxooctanoyl-CoA <=> Hexanoyl-CoA + Acetyl-CoA. Hexanoyl-CoA + Acetyl-CoA <=> CoA + 3-Oxooctanoyl-CoA (R04747, EC 2.3.1.16). Catalysed by acetyl-CoA acyltransferase: Swoo_0020, Swoo_3027.
21) Hexanoyl-CoA <=> trans-Hex-2-enoyl-CoA. Hexanoyl-CoA + FAD <=> trans-Hex-2-enoyl-CoA + FADH2 (R04751, EC 1.3.99.-). Catalysed by acyl-CoA dehydrogenase: Swoo_1504, Swoo_2542, Swoo_2604.
22) trans-Hex-2-enoyl-CoA <=> (S)-Hydroxyhexanoyl-CoA. (S)-Hydroxyhexanoyl-CoA <=> trans-Hex-2-enoyl-CoA + H2O (R04749, EC 4.2.1.17). Catalysed by 3-hydroxyacyl-CoA dehydrogenase / enoyl-CoA hydratase / 3-hydroxybutyryl-CoA epimerase: Swoo_3026; 3-hydroxyacyl-CoA dehydrogenase / enoyl-CoA hydratase / 3-hydroxybutyryl-CoA epimerase / enoyl-CoA isomerase: Swoo_0021.
23) (S)-Hydroxyhexanoyl-CoA <=> 3-Oxohexanoyl-CoA. (S)-Hydroxyhexanoyl-CoA + NAD+ <=> 3-Oxohexanoyl-CoA + NADH + H+ (R04748, EC 1.1.1.35). Catalysed by 3-hydroxyacyl-CoA dehydrogenase / enoyl-CoA hydratase / 3-hydroxybutyryl-CoA epimerase: Swoo_3026; 3-hydroxyacyl-CoA dehydrogenase / enoyl-CoA hydratase / 3-hydroxybutyryl-CoA epimerase / enoyl-CoA isomerase: Swoo_0021; 3-hydroxyacyl-CoA dehydrogenase: Swoo_0214.
24) 3-Oxohexanoyl-CoA <=> Butanoyl-CoA + Acetyl-CoA. Acetyl-CoA + Butanoyl-CoA <=> CoA + 3-Oxohexanoyl-CoA (R01177, EC 2.3.1.16, 2.3.1.9). Catalysed by acetyl-CoA C-acetyltransferase: Swoo_3202; acetyl-CoA acyltransferase: Swoo_0020, Swoo_3027.
25) Butanoyl-CoA <=> Crotonoyl-CoA. Butanoyl-CoA + FAD <=> FADH2 + Crotonoyl-CoA (R01175, EC 1.3.99.-). Catalysed by acyl-CoA dehydrogenase: Swoo_1504, Swoo_2542, Swoo_2604.
26) Crotonoyl-CoA <=> (S)-3-Hydroxybutanoyl-CoA. (S)-3-Hydroxybutanoyl-CoA <=> Crotonoyl-CoA + H2O (R03026, EC 4.2.1.17). Catalysed by 3-hydroxyacyl-CoA dehydrogenase / enoyl-CoA hydratase / 3-hydroxybutyryl-CoA epimerase: Swoo_3026; 3-hydroxyacyl-CoA dehydrogenase / enoyl-CoA hydratase / 3-hydroxybutyryl-CoA epimerase / enoyl-CoA isomerase: Swoo_0021.
27) (S)-3-Hydroxybutanoyl-CoA <=> Acetoacetyl-CoA. (S)-3-Hydroxybutanoyl-CoA + NAD+ <=> Acetoacetyl-CoA + NADH + H+ (R01975, EC 1.1.1.35). Catalysed by 3-hydroxyacyl-CoA dehydrogenase / enoyl-CoA hydratase / 3-hydroxybutyryl-CoA epimerase: Swoo_3026; 3-hydroxyacyl-CoA dehydrogenase / enoyl-CoA hydratase / 3-hydroxybutyryl-CoA epimerase / enoyl-CoA isomerase: Swoo_0021; 3-hydroxyacyl-CoA dehydrogenase: Swoo_0214.
28) Acetoacetyl-CoA <=> Acetyl-CoA. 2 Acetyl-CoA <=> CoA + Acetoacetyl-CoA (R00238, EC 2.3.1.16, 2.3.1.9). Catalysed by acetyl-CoA C-acetyltransferase: Swoo_3202; acetyl-CoA acyltransferase: Swoo_0020, Swoo_3027.

## Reaction sequence 3
1) Acetyl-CoA + Oxaloacetate <=> Citrate. Citrate + CoA <=> Acetyl-CoA + H2O + Oxaloacetate (R00351, EC 2.3.3.1, 2.3.3.5). Catalysed by citrate synthase: Swoo_1832; 2-methylcitrate synthase: Swoo_2498.
2) Citrate <=> Isocitrate. Citrate <=> cis-Aconitate + H2O (R01325, EC 4.2.1.3). Catalysed by aconitate hydratase 2 / 2-methylisocitrate dehydratase: Swoo_0285. Then: Isocitrate <=> cis-Aconitate + H2O (R01900, EC 4.2.1.3). Catalysed by aconitate hydratase 2 / 2-methylisocitrate dehydratase: Swoo_0285. Alternatively: Citrate <=> Isocitrate (R01324, EC 4.2.1.3). Catalysed by aconitate hydratase 2 / 2-methylisocitrate dehydratase: Swoo_0285.
3) Isocitrate <=> 2-Oxoglutarate. Isocitrate + NADP+ <=> Oxalosuccinate + NADPH + H+ (R01899, EC 1.1.1.42). Catalysed by isocitrate dehydrogenase: Swoo_2702. Then: Oxalosuccinate <=> 2-Oxoglutarate + CO2 (R00268, EC 1.1.1.42). Catalysed by isocitrate dehydrogenase: Swoo_2702. Alternatively: Isocitrate + NADP+ <=> 2-Oxoglutarate + CO2 + NADPH + H+ (R00267, EC 1.1.1.42). Catalysed by isocitrate dehydrogenase: Swoo_2702. Alternatively: Isocitrate + NAD+ <=> 2-Oxoglutarate + CO2 + NADH + H+ (R00709, EC 1.1.1.41). Catalysed by isocitrate dehydrogenase (NAD+): Swoo_3466.
4) 2-Oxoglutarate + Enzyme N6-(lipoyl)lysine => [Dihydrolipoyllysine-residue succinyltransferase] S-succinyldihydrolipoyllysine. 2-Oxoglutarate + Thiamin diphosphate <=> 3-Carboxy-1-hydroxypropyl-ThPP + CO2 (R00621, EC 1.2.4.2). Catalysed by 2-oxoglutarate dehydrogenase E1 component: Swoo_1837. Then: 3-Carboxy-1-hydroxypropyl-ThPP + Enzyme N6-(lipoyl)lysine <=> [Dihydrolipoyllysine-residue succinyltransferase] S-succinyldihydrolipoyllysine + Thiamin diphosphate (R03316, EC 1.2.4.2). Catalysed by 2-oxoglutarate dehydrogenase E1 component: Swoo_1837. Alternatively: 2-Oxoglutarate + Enzyme N6-(lipoyl)lysine <=> [Dihydrolipoyllysine-residue succinyltransferase] S-succinyldihydrolipoyllysine + CO2 (R01700, EC 1.2.4.2). Catalysed by 2-oxoglutarate dehydrogenase E1 component: Swoo_1837.
5) [Dihydrolipoyllysine-residue succinyltransferase] S-succinyldihydrolipoyllysine => Succinyl-CoA + Enzyme N6-(dihydrolipoyl)lysine. Succinyl-CoA + Enzyme N6-(dihydrolipoyl)lysine <=> CoA + [Dihydrolipoyllysine-residue succinyltransferase] S-succinyldihydrolipoyllysine (R02570, EC 2.3.1.61). Catalysed by 2-oxoglutarate dehydrogenase E2 component (dihydrolipoamide succinyltransferase): Swoo_1838.
6) Enzyme N6-(dihydrolipoyl)lysine <=> Enzyme N6-(lipoyl)lysine. Enzyme N6-(dihydrolipoyl)lysine + NAD+ <=> Enzyme N6-(lipoyl)lysine + NADH + H+ (R07618, EC 1.8.1.4). Catalysed by dihydrolipoyl dehydrogenase: Swoo_0321.
* Alternative to steps 4-5: 2-Oxoglutarate <=> Succinyl-CoA. 2 Reduced ferredoxin + Succinyl-CoA + CO2 + 2 H+ <=> 2 Oxidized ferredoxin + 2-Oxoglutarate + CoA (R01197, EC 1.2.7.11, 1.2.7.3). Catalysed by 2-oxoglutarate/2-oxoacid ferredoxin oxidoreductase subunit alpha: Swoo_1137; 2-oxoglutarate/2-oxoacid ferredoxin oxidoreductase subunit beta: Swoo_1138.
7) Succinyl-CoA <=> Succinate. ATP + Succinate + CoA <=> ADP + Orthophosphate + Succinyl-CoA (R00405, EC 6.2.1.5). Catalysed by succinyl-CoA synthetase alpha subunit: Swoo_1840; succinyl-CoA synthetase beta subunit: Swoo_1839.
8) Succinate <=> Fumarate. Quinone + Succinate <=> Hydroquinone + Fumarate (R02164, EC 1.3.5.1). Catalysed by succinate dehydrogenase flavoprotein subunit: Swoo_0509; succinate dehydrogenase flavoprotein subunit: Swoo_1835; succinate dehydrogenase iron-sulfur subunit: Swoo_1836; succinate dehydrogenase cytochrome b subunit: Swoo_1833; succinate dehydrogenase membrane anchor subunit: Swoo_1834; succinate dehydrogenase iron-sulfur subunit: Swoo_0510; succinate dehydrogenase subunit C: Swoo_0507, Swoo_0508.
9) Fumarate <=> (S)-Malate. (S)-Malate <=> Fumarate + H2O (R01082, EC 4.2.1.2). Catalysed by fumarate hydratase, class I: Swoo_2227; fumarate hydratase, class II: Swoo_4264.
10) (S)-Malate <=> Oxaloacetate. (S)-Malate + NAD+ <=> Oxaloacetate + NADH + H+ (R00342, EC 1.1.1.37). Catalysed by malate dehydrogenase: Swoo_1002.

## Reaction sequence 4 (genes listed for only part of it)
1) GTP <=> Formamidopyrimidine nucleoside triphosphate. GTP + H2O <=> Formamidopyrimidine nucleoside triphosphate (R00428, EC 3.5.4.16). Catalysed by GTP cyclohydrolase IA: Swoo_4566.
2) Formamidopyrimidine nucleoside triphosphate <=> 2,5-Diaminopyrimidine nucleoside triphosphate. Formamidopyrimidine nucleoside triphosphate + H2O <=> 2,5-Diaminopyrimidine nucleoside triphosphate + Formate (R05046, EC 3.5.4.16). Catalysed by GTP cyclohydrolase IA: Swoo_4566.
3) 2,5-Diaminopyrimidine nucleoside triphosphate <=> 2,5-Diamino-6-(5'-triphosphoryl-3',4'-trihydroxy-2'-oxopentyl)-amino-4-oxopyrimidine (R05048, EC 3.5.4.16). Catalysed by GTP cyclohydrolase IA: Swoo_4566.
4) 2,5-Diamino-6-(5'-triphosphoryl-3',4'-trihydroxy-2'-oxopentyl)-amino-4-oxopyrimidine <=> 7,8-Dihydroneopterin 3'-triphosphate. 7,8-Dihydroneopterin 3'-triphosphate + H2O <=> 2,5-Diamino-6-(5'-triphosphoryl-3',4'-trihydroxy-2'-oxopentyl)-amino-4-oxopyrimidine (R04639, EC 3.5.4.16). Catalysed by GTP cyclohydrolase IA: Swoo_4566.
5) 7,8-Dihydroneopterin 3'-triphosphate <=> Dihydroneopterin phosphate. Reaction R04638. No gene is listed for this step.
6) Dihydroneopterin phosphate <=> 7,8-Dihydroneopterin. Reaction R04621. No gene is listed for this step.
* Alternative to steps 5-6: 7,8-Dihydroneopterin 3'-triphosphate <=> 7,8-Dihydroneopterin. 7,8-Dihydroneopterin 3'-triphosphate + 3 H2O <=> 7,8-Dihydroneopterin + 3 Orthophosphate (R04620, EC 3.1.3.1). Catalysed by alkaline phosphatase: Swoo_1207, Swoo_1349, Swoo_1350, Swoo_4136; alkaline phosphatase D: Swoo_0959.
7) 7,8-Dihydroneopterin <=> 6-(Hydroxymethyl)-7,8-dihydropterin. 7,8-Dihydroneopterin <=> Glycolaldehyde + 6-(Hydroxymethyl)-7,8-dihydropterin (R03504, EC 4.1.2.25). Catalysed by 7,8-dihydroneopterin aldolase/epimerase/oxygenase: Swoo_1159.
8) 6-(Hydroxymethyl)-7,8-dihydropterin <=> 6-Hydroxymethyl-7,8-dihydropterin diphosphate. ATP + 6-(Hydroxymethyl)-7,8-dihydropterin <=> AMP + 6-Hydroxymethyl-7,8-dihydropterin diphosphate (R03503, EC 2.7.6.3). Catalysed by 2-amino-4-hydroxy-6-hydroxymethyldihydropteridine diphosphokinase: Swoo_1160, Swoo_3801.
9) From the product of step 7: 6-(Hydroxymethyl)-7,8-dihydropterin <=> Dihydropteroate. 6-(Hydroxymethyl)-7,8-dihydropterin + 4-Aminobenzoate <=> Dihydropteroate + H2O (R03066, EC 2.5.1.15). Catalysed by dihydropteroate synthase: Swoo_3567.
10) From the product of step 8: 6-Hydroxymethyl-7,8-dihydropterin diphosphate <=> Dihydropteroate. 6-Hydroxymethyl-7,8-dihydropterin diphosphate + 4-Aminobenzoate <=> Diphosphate + Dihydropteroate (R03067, EC 2.5.1.15). Catalysed by dihydropteroate synthase: Swoo_3567.
11) Dihydropteroate <=> Dihydrofolate. ATP + Dihydropteroate + L-Glutamate <=> ADP + Orthophosphate + Dihydrofolate (R02237, EC 6.3.2.12, 6.3.2.17). Catalysed by dihydrofolate synthase / folylpolyglutamate synthase: Swoo_2983.
12) Dihydrofolate <=> Tetrahydrofolate. Tetrahydrofolate + NAD+ <=> Dihydrofolate + NADH + H+ (R00936, EC 1.5.1.3). Catalysed by dihydrofolate reductase: Swoo_1009; dihydromonapterin reductase / dihydrofolate reductase: Swoo_0378. Alternatively: Tetrahydrofolate + NADP+ <=> Dihydrofolate + NADPH + H+ (R00939, EC 1.5.1.3). Catalysed by dihydrofolate reductase: Swoo_1009; dihydromonapterin reductase / dihydrofolate reductase: Swoo_0378.

## Reaction sequence 5
1) beta-D-Glucose 6-phosphate <=> D-Glucono-1,5-lactone 6-phosphate. beta-D-Glucose 6-phosphate + NADP+ <=> D-Glucono-1,5-lactone 6-phosphate + NADPH + H+ (R02736, EC 1.1.1.363, 1.1.1.49). Catalysed by glucose-6-phosphate 1-dehydrogenase: Swoo_2539. Alternatively: beta-D-Glucose 6-phosphate + NAD+ <=> D-Glucono-1,5-lactone 6-phosphate + NADH + H+ (R10907, EC 1.1.1.363). Catalysed by glucose-6-phosphate 1-dehydrogenase: Swoo_2539.
2) D-Glucono-1,5-lactone 6-phosphate <=> 6-Phospho-D-gluconate. D-Glucono-1,5-lactone 6-phosphate + H2O <=> 6-Phospho-D-gluconate (R02035, EC 3.1.1.31). Catalysed by 6-phosphogluconolactonase: Swoo_2538.
3) 6-Phospho-D-gluconate <=> D-Ribulose 5-phosphate. 6-Phospho-D-gluconate + NADP+ <=> D-Ribulose 5-phosphate + CO2 + NADPH + H+ (R01528, EC 1.1.1.44). Catalysed by 6-phosphogluconate dehydrogenase: Swoo_3220. Alternatively: 6-Phospho-D-gluconate + NAD+ <=> D-Ribulose 5-phosphate + CO2 + NADH + H+ (R10221, EC 1.1.1.343). Catalysed by 6-phosphogluconate dehydrogenase: Swoo_3220.
4) D-Ribulose 5-phosphate <=> D-Xylulose 5-phosphate (R01529, EC 5.1.3.1). Catalysed by ribulose-phosphate 3-epimerase: Swoo_0346.
5) From the product of step 3: D-Ribulose 5-phosphate <=> D-Ribose 5-phosphate. D-Ribose 5-phosphate <=> D-Ribulose 5-phosphate (R01056, EC 5.3.1.6). Catalysed by ribose 5-phosphate isomerase A: Swoo_0955.
6) D-Ribose 5-phosphate + D-Xylulose 5-phosphate <=> Sedoheptulose 7-phosphate + D-Glyceraldehyde 3-phosphate. Sedoheptulose 7-phosphate + D-Glyceraldehyde 3-phosphate <=> D-Ribose 5-phosphate + D-Xylulose 5-phosphate (R01641, EC 2.2.1.1). Catalysed by transketolase: Swoo_0876.
7) Sedoheptulose 7-phosphate + D-Glyceraldehyde 3-phosphate <=> D-Erythrose 4-phosphate + D-Fructose 6-phosphate (R08575, EC 2.2.1.2). Catalysed by transaldolase: Swoo_1280.
8) D-Erythrose 4-phosphate + D-Xylulose 5-phosphate <=> D-Fructose 6-phosphate + D-Glyceraldehyde 3-phosphate. D-Fructose 6-phosphate + D-Glyceraldehyde 3-phosphate <=> D-Erythrose 4-phosphate + D-Xylulose 5-phosphate (R01067, EC 2.2.1.1). Catalysed by transketolase: Swoo_0876.
9) D-Fructose 6-phosphate <=> alpha-D-Glucose 6-phosphate. alpha-D-Glucose 6-phosphate <=> D-Fructose 6-phosphate (R13199, EC 5.3.1.9). Catalysed by glucose-6-phosphate isomerase: Swoo_1279.
10) alpha-D-Glucose 6-phosphate <=> beta-D-Glucose 6-phosphate (R02739, EC 5.1.3.15, 5.3.1.9). Catalysed by glucose-6-phosphate 1-epimerase: Swoo_1915; glucose-6-phosphate isomerase: Swoo_1279.

## Reaction sequence 6
1) Pyruvate <=> (S)-2-Acetolactate. (S)-2-Acetolactate + CO2 <=> 2 Pyruvate (R00226, EC 2.2.1.6). Catalysed by acetolactate synthase I/II/III large subunit: Swoo_0442, Swoo_1955; acetolactate synthase I/III small subunit: Swoo_1954; acetolactate synthase II small subunit: Swoo_0443.
2) (S)-2-Acetolactate <=> 3-Hydroxy-3-methyl-2-oxobutanoic acid (R05071, EC 1.1.1.86). Catalysed by ketol-acid reductoisomerase: Swoo_0441.
3) 3-Hydroxy-3-methyl-2-oxobutanoic acid => (R)-2,3-Dihydroxy-3-methylbutanoate. (R)-2,3-Dihydroxy-3-methylbutanoate + NADP+ <=> 3-Hydroxy-3-methyl-2-oxobutanoic acid + NADPH + H+ (R04440, EC 1.1.1.86). Catalysed by ketol-acid reductoisomerase: Swoo_0441.
* Alternative to steps 2-3: (S)-2-Acetolactate => (R)-2,3-Dihydroxy-3-methylbutanoate. (R)-2,3-Dihydroxy-3-methylbutanoate + NADP+ <=> (S)-2-Acetolactate + NADPH + H+ (R04439, EC 1.1.1.86). Catalysed by ketol-acid reductoisomerase: Swoo_0441.
4) (R)-2,3-Dihydroxy-3-methylbutanoate <=> 3-Methyl-2-oxobutanoic acid. (R)-2,3-Dihydroxy-3-methylbutanoate <=> 3-Methyl-2-oxobutanoic acid + H2O (R04441, EC 4.2.1.9). Catalysed by dihydroxy-acid dehydratase: Swoo_0445.
5) 3-Methyl-2-oxobutanoic acid <=> L-Valine. L-Valine + 2-Oxoglutarate <=> 3-Methyl-2-oxobutanoic acid + L-Glutamate (R01214, EC 2.6.1.42). Catalysed by branched-chain amino acid aminotransferase: Swoo_0406, Swoo_0444.
6) New starting compound: 2-Oxobutanoate <=> (S)-2-Aceto-2-hydroxybutanoate. Pyruvate + 2-Oxobutanoate <=> (S)-2-Aceto-2-hydroxybutanoate + CO2 (R08648, EC 2.2.1.6). Catalysed by acetolactate synthase I/II/III large subunit: Swoo_0442, Swoo_1955; acetolactate synthase I/III small subunit: Swoo_1954; acetolactate synthase II small subunit: Swoo_0443.
7) (S)-2-Aceto-2-hydroxybutanoate <=> (R)-3-Hydroxy-3-methyl-2-oxopentanoate (R05069, EC 1.1.1.86). Catalysed by ketol-acid reductoisomerase: Swoo_0441.

Name of this pathway: Metabolic pathways - Shewanella woodyi
KEGG pathway swd01100
Class: Pathway map
